One subsystem of model_w_kdg_ex (C-CoMP-STC/GEM-mit1002), a genome-scale metabolic model of an organism or community that the file does not name: 20 reactions and 18 genes.
The model file names no subsystems; reactions are grouped by the subsystem or pathway that their identifiers have in BiGG, VMH, KEGG or MetaCyc, so a group may be only a fragment of its pathway.

1. ATP:shikimate 3-phosphotransferase, EC 2.7.1.71
   ATP + Shikimate => ADP + H+ + 3-phosphoshikimate  (cytosol)
   Genes: aroK
   Rhea 13124; KEGG R02412; MetaNetX MNXR104379

2. Phosphoenolpyruvate:3-phosphoshikimate 5-O-(1-carboxyvinyl)-transferase, EC 2.5.1.19
   Phosphoenolpyruvate + 3-phosphoshikimate <=> Phosphate + 5-O--1-Carboxyvinyl-3-phosphoshikimate  (cytosol)
   Genes: tyrA or aroA
   Rhea 21259; KEGG R03460; MetaNetX MNXR103226

3. 5-O-(1-Carboxyvinyl)-3-phosphoshikimate phosphate-lyase (chorismate-forming), EC 4.2.3.5
   5-O--1-Carboxyvinyl-3-phosphoshikimate => Phosphate + Chorismate  (cytosol)
   Genes: aroC
   Rhea 21023, 21021; KEGG R01714; MetaNetX MNXR96709

4. Chorismate pyruvate-lyase (amino-accepting), EC 4.1.3.27
   L-Glutamine + Chorismate => Pyruvate + L-Glutamate + H+ + Anthranilate  (cytosol)
   Genes: G_WP_049586830.1 and G_WP_049586828.1
   Rhea 21735; KEGG R00986; MetaNetX MNXR95843

5. N-(5-Phospho-D-ribosyl)anthranilate:pyrophosphate phosphoribosyl-transferase, EC 2.4.2.18
   Anthranilate + PRPP => PPi + H+ + N-5-phosphoribosyl-anthranilate  (cytosol)
   Genes: trpD
   Rhea 11771; KEGG R01073; MetaNetX MNXR95842

6. N-(5-Phospho-beta-D-ribosyl)anthranilate ketol-isomerase, EC 5.3.1.24
   N-5-phosphoribosyl-anthranilate <=> 1-(2-carboxyphenylamino)-1-deoxyribulose 5-phosphate  (cytosol)
   Genes: trpCF
   Rhea 21543, 21541; KEGG R03509; MetaNetX MNXR103156

7. 1-(2-Carboxyphenylamino)-1-deoxy-D-ribulose-5-phosphate carboxy-lyase(cyclizing), EC 4.1.1.48
   H+ + 1-(2-carboxyphenylamino)-1-deoxyribulose 5-phosphate => H2O + CO2 + Indoleglycerol phosphate  (cytosol)
   Genes: trpCF
   Rhea 23477, 23479; KEGG R03508; MetaNetX MNXR100814

8. (1S,2R)-1-C-(indol-3-yl)glycerol 3-phosphate D-glyceraldehyde-3-phosphate-lyase, EC 4.1.2.8, 4.2.1.20
   Indoleglycerol phosphate <=> Glyceraldehyde3-phosphate + indol  (cytosol)
   Genes: trpB and trpA
   Rhea 14084; KEGG R02340; MetaNetX MNXR99889

9. L-serine hydro-lyase (adding indole; L-tryptophan-forming), EC 4.2.1.20, 4.2.1.122
   L-Serine + indol => H2O + L-Tryptophan  (cytosol)
   Genes: trpB and trpA
   Rhea 26437, 26435; KEGG R00674; MetaNetX MNXR104946

10. Chorismate pyruvatemutase, EC 5.4.99.5
   Chorismate => Prephenate  (cytosol)
   Genes: (pheA and G_WP_049588605.1) or (pheA and tyrA)
   Rhea 13900; KEGG R01715; MetaNetX MNXR96708

11. Prephenate:NAD+ oxidoreductase(decarboxylating), EC 1.3.1.12
   NAD + Prephenate => NADH + CO2 + p-hydroxyphenylpyruvate  (cytosol)
   Genes: tyrA or aroA
   Rhea 13872, 13870; KEGG R01728; MetaNetX MNXR103121

12. Prephenate:NADP+ oxidoreductase(decarboxylating), EC 1.3.1.13
   NADP + Prephenate => NADPH + CO2 + p-hydroxyphenylpyruvate  (cytosol)
   Genes: tyrA
   Rhea 21643; KEGG R01730; MetaNetX MNXR103122

13. prephenate hydro-lyase (decarboxylating; phenylpyruvate-forming), EC 4.2.1.51, 4.2.1.91
   H+ + Prephenate => H2O + CO2 + Phenylpyruvate  (cytosol)
   Genes: (pheA and G_WP_049588605.1) or (pheA and tyrA)
   Rhea 21651; KEGG R01373; MetaNetX MNXR126086, MNXR138717

14. chorismate pyruvate-lyase (amino-accepting; anthranilate-forming), EC 4.1.3.27
   NH3 + Chorismate => H2O + Pyruvate + H+ + Anthranilate  (cytosol)
   Genes: G_WP_049586830.1 and G_WP_049586828.1
   KEGG R00985; MetaNetX MNXR95844

15. Shikimate:NADP+ 3-oxidoreductase, EC 1.1.1.282, 1.1.1.25
   NADP + Shikimate <=> NADPH + H+ + 3-Dehydroshikimate  (cytosol)
   Genes: aroE or aroE
   Rhea 17740, 17739; KEGG R02413; MetaNetX MNXR104378

16. 3-Dehydroshikimate hydro-lyase, EC 4.2.1.118
   3-Dehydroshikimate => H2O + Protocatechuate  (cytosol)
   Genes: asbF
   Rhea 24849, 24851; KEGG R01627; MetaNetX MNXR97453

17. Phosphoenolpyruvate:D-erythrose-4-phosphate C-(1-carboxyvinyl)transferase (phosphate hydrolysing, 2-carboxy-2-oxoethyl-forming), EC 4.1.2.15, 2.5.1.54
   H2O + Phosphoenolpyruvate + D-Erythrose4-phosphate => Phosphate + DAHP  (cytosol)
   Genes: G_WP_014948838.1 and G_WP_014978802.1
   Rhea 14720; KEGG R01826; MetaNetX MNXR97218

18. 2-Dehydro-3-deoxy-D-arabino-heptonate 7-phosphate phosphate-lyase (cyclyzing), EC 4.2.3.4
   DAHP => Phosphate + 5-Dehydroquinate  (cytosol)
   Genes: aroB
   Rhea 21971, 21969; KEGG R03083; MetaNetX MNXR97447

19. 3-Dehydroquinate hydro-lyase, EC 4.2.1.10
   5-Dehydroquinate => H2O + 3-Dehydroshikimate  (cytosol)
   Genes: aroQ
   Rhea 21099; KEGG R03084; MetaNetX MNXR97449

20. L-arogenate:NAD+ oxidoreductase, EC 1.3.1.79, 1.3.1.43
   NAD + Pretyrosine => NADH + CO2 + L-Tyrosine  (cytosol)
   Genes: tyrA
   Rhea 12257; KEGG R00732; MetaNetX MNXR106658

Genes: trpB, trpA, aroK, tyrA, aroA, aroB, G_WP_049586830.1, G_WP_049586828.1, pheA, G_WP_049588605.1, aroE, aroC, asbF, trpCF, trpD, aroQ, G_WP_014948838.1, G_WP_014978802.1

Subsystem: Phenylalanine, tyrosine and tryptophan biosynthesis